One subsystem of AGORA2 Campylobacter coli 202 04, a genome-scale metabolic model of Campylobacter coli 202 04, version 2.01: 4 reactions and 5 genes.

1. Retinol Dehydrogenase (All-Trans), EC 1.1.1.1, 1.1.1.105
   NAD+ + All-trans-Retinol <=> H+ + NADH + All-trans-Retinal  (cytosol)
   Genes: WP_002823269.1 or CCO69_RS04310

2. Retinol Isomerase (11-Cis), EC 5.2.1.7
   All-trans-Retinol <=> 11-cis-retinol  (cytosol)
   Genes: WP_002779151.1

3. Long-Chain-Alcohol O-Fatty-Acyltransferase, EC 2.3.1.75, 2.3.1.76, 2.3.1.135
   Palmitoyl-CoA (n-C16:0CoA) + 11-cis-retinol <=> 11-Cis-Retinyl-Palmitate + CoA  (cytosol)
   Genes: CCO69_RS05830 or WP_002784232.1

4. Acyl-CoA:retinol O-acyltransferase
   Acyl coenzyme A + All-trans-Retinol <=> Retinyl Ester + CoA + H+  (cytosol)
   Genes: CCO69_RS05830 or WP_002784232.1

Genes: CCO69_RS05830, WP_002784232.1, WP_002823269.1, CCO69_RS04310, WP_002779151.1

Subsystem: Vitamin A metabolism